A KEGG organism pathway
Organism: Mesorhizobium sp. Pch-S (Prokaryotes > Bacteria > Alphaproteobacteria > Mesorhizobium)
Genes are placed on KEGG's reference pathway by orthology. The organism may not use every step.

Reactions:
L-Tyrosine => L-Tyrosyl-tRNA(Tyr). ATP + L-Tyrosine + tRNA(Tyr) <=> AMP + Diphosphate + L-Tyrosyl-tRNA(Tyr) (R02918, EC 6.1.1.1). Catalysed by tyrosyl-tRNA synthetase: C1M53_31275.
L-Alanine => L-Alanyl-tRNA. ATP + L-Alanine + tRNA(Ala) <=> AMP + Diphosphate + L-Alanyl-tRNA (R03038, EC 6.1.1.7). Catalysed by alanyl-tRNA synthetase: C1M53_31155.
L-Arginine => L-Arginyl-tRNA(Arg). ATP + L-Arginine + tRNA(Arg) <=> AMP + Diphosphate + L-Arginyl-tRNA(Arg) (R03646, EC 6.1.1.19). Catalysed by arginyl-tRNA synthetase: C1M53_29445.
L-Asparaginyl-tRNA(Asn) => L-Aspartyl-tRNA(Asn). L-Asparaginyl-tRNA(Asn) + L-Glutamate + Orthophosphate + ADP <=> L-Aspartyl-tRNA(Asn) + L-Glutamine + ATP + H2O (R04212, EC 6.3.5.6). Catalysed by aspartyl-tRNA(Asn)/glutamyl-tRNA(Gln) amidotransferase subunit A: C1M53_16615, C1M53_20885, C1M53_26835; aspartyl-tRNA(Asn)/glutamyl-tRNA(Gln) amidotransferase subunit B: gatB (C1M53_30230); aspartyl-tRNA(Asn)/glutamyl-tRNA(Gln) amidotransferase subunit C: C1M53_26830.
L-Cysteine => L-Cysteinyl-tRNA(Cys). ATP + L-Cysteine + tRNA(Cys) <=> AMP + Diphosphate + L-Cysteinyl-tRNA(Cys) (R03650, EC 6.1.1.16). Catalysed by cysteinyl-tRNA synthetase: C1M53_00385.
Glutaminyl-tRNA => L-Glutamyl-tRNA(Gln). Glutaminyl-tRNA + L-Glutamate + Orthophosphate + ADP <=> L-Glutamyl-tRNA(Gln) + L-Glutamine + ATP + H2O (R03905, EC 6.3.5.7). Catalysed by aspartyl-tRNA(Asn)/glutamyl-tRNA(Gln) amidotransferase subunit A: C1M53_16615, C1M53_20885, C1M53_26835; aspartyl-tRNA(Asn)/glutamyl-tRNA(Gln) amidotransferase subunit B: gatB; aspartyl-tRNA(Asn)/glutamyl-tRNA(Gln) amidotransferase subunit C: C1M53_26830.
Glycine => Glycyl-tRNA(Gly). ATP + Glycine + tRNA(Gly) <=> AMP + Diphosphate + Glycyl-tRNA(Gly) (R03654, EC 6.1.1.14). Catalysed by glycyl-tRNA synthetase alpha chain: C1M53_01730; glycyl-tRNA synthetase beta chain: C1M53_01720.
L-Histidine => L-Histidyl-tRNA(His). ATP + L-Histidine + tRNA(His) <=> AMP + Diphosphate + L-Histidyl-tRNA(His) (R03655, EC 6.1.1.21). Catalysed by histidyl-tRNA synthetase: C1M53_04810.
L-Isoleucine => L-Isoleucyl-tRNA(Ile). ATP + L-Isoleucine + tRNA(Ile) <=> AMP + Diphosphate + L-Isoleucyl-tRNA(Ile) (R03656, EC 6.1.1.5). Catalysed by isoleucyl-tRNA synthetase: C1M53_25595.
L-Leucine => L-Leucyl-tRNA. ATP + L-Leucine + tRNA(Leu) <=> AMP + Diphosphate + L-Leucyl-tRNA (R03657, EC 6.1.1.4). Catalysed by leucyl-tRNA synthetase: C1M53_12710.
L-Lysine => L-Lysyl-tRNA. ATP + L-Lysine + tRNA(Lys) <=> AMP + Diphosphate + L-Lysyl-tRNA (R03658, EC 6.1.1.6). Catalysed by lysyl-tRNA synthetase, class I: C1M53_06010.
L-Methionine => L-Methionyl-tRNA. ATP + L-Methionine + tRNA(Met) <=> AMP + Diphosphate + L-Methionyl-tRNA (R03659, EC 6.1.1.10). Catalysed by methionyl-tRNA synthetase: C1M53_27505.
L-Methionyl-tRNA + 10-Formyltetrahydrofolate <=> Tetrahydrofolate + N-Formylmethionyl-tRNA (R03940, EC 2.1.2.9). Catalysed by methionyl-tRNA formyltransferase: C1M53_11040.
L-Phenylalanine => L-Phenylalanyl-tRNA(Phe). ATP + L-Phenylalanine + tRNA(Phe) <=> AMP + Diphosphate + L-Phenylalanyl-tRNA(Phe) (R03660, EC 6.1.1.20). Catalysed by phenylalanyl-tRNA synthetase alpha chain: C1M53_09830; phenylalanyl-tRNA synthetase beta chain: C1M53_09820.
L-Proline => L-Prolyl-tRNA(Pro). ATP + L-Proline + tRNA(Pro) <=> AMP + Diphosphate + L-Prolyl-tRNA(Pro) (R03661, EC 6.1.1.15). Catalysed by prolyl-tRNA synthetase: C1M53_24015.
L-Serine => L-Seryl-tRNA(Ser). ATP + L-Serine + tRNA(Ser) <=> AMP + Diphosphate + L-Seryl-tRNA(Ser) (R03662, EC 6.1.1.11). Catalysed by seryl-tRNA synthetase: C1M53_29355.
L-Threonine => L-Threonyl-tRNA(Thr). ATP + L-Threonine + tRNA(Thr) <=> AMP + Diphosphate + L-Threonyl-tRNA(Thr) (R03663, EC 6.1.1.3). Catalysed by threonyl-tRNA synthetase: thrS (C1M53_05480), C1M53_25055.
L-Tryptophan => L-Tryptophanyl-tRNA(Trp). ATP + L-Tryptophan + tRNA(Trp) <=> AMP + Diphosphate + L-Tryptophanyl-tRNA(Trp) (R03664, EC 6.1.1.2). Catalysed by tryptophanyl-tRNA synthetase: trpS (C1M53_11305).
L-Valine => L-Valyl-tRNA(Val). ATP + L-Valine + tRNA(Val) <=> AMP + Diphosphate + L-Valyl-tRNA(Val) (R03665, EC 6.1.1.9). Catalysed by valyl-tRNA synthetase: C1M53_29525.
L-Glutamate => L-Glutamyl-tRNA(Glu). tRNA(Glu) + L-Glutamate + ATP <=> L-Glutamyl-tRNA(Glu) + Diphosphate + AMP (R05578, EC 6.1.1.17). Catalysed by glutamyl-tRNA synthetase: C1M53_27055, C1M53_28490.
L-Serine => L-Seryl-tRNA(Sec). ATP + L-Serine + tRNA(Sec) <=> AMP + Diphosphate + L-Seryl-tRNA(Sec) (R08218, EC 6.1.1.11). Catalysed by seryl-tRNA synthetase: C1M53_29355.

Other genes on the map:
C1M53_10355: tRNA-Ala [K14218]
C1M53_11730: tRNA-Ala [K14218]
C1M53_12500: tRNA-Ala [K14218]
C1M53_15245: tRNA-Ala [K14218]
C1M53_09040: tRNA-Arg [K14219]
C1M53_10880: tRNA-Arg [K14219]
C1M53_14040: tRNA-Arg [K14219]
C1M53_26770: tRNA-Arg [K14219]
C1M53_25160: tRNA-Asn [K14220]
C1M53_00005: tRNA-Asp [K14221]
C1M53_25170: tRNA-Cys [K14222]
C1M53_01310: tRNA-Gln [K14223]
C1M53_27880: tRNA-Gln [K14223]
C1M53_14665: tRNA-Glu [K14224]
C1M53_24065: tRNA-Glu [K14224]
C1M53_11785: tRNA-Gly [K14225]
C1M53_23530: tRNA-Gly [K14225]
C1M53_30080: tRNA-Gly [K14225]
C1M53_05170: tRNA-His [K14226]
C1M53_11725: tRNA-Ile [K14227]
C1M53_15240: tRNA-Ile [K14227]
C1M53_10495: tRNA-Leu [K14228]
C1M53_14995: tRNA-Leu [K14228]
C1M53_24045: tRNA-Leu [K14228]
C1M53_29270: tRNA-Leu [K14228]
C1M53_30470: tRNA-Leu [K14228]
C1M53_23780: tRNA-Lys [K14229]
C1M53_25395: tRNA-Lys [K14229]
C1M53_15260: tRNA-Met [K14230]
C1M53_19500: tRNA-Met [K14230]
C1M53_20845: tRNA-Met [K14230]
C1M53_05680: tRNA-Phe [K14231]
C1M53_01005: tRNA-Pro [K14232]
C1M53_26290: tRNA-Pro [K14232]
C1M53_29590: tRNA-Pro [K14232]
C1M53_00590: tRNA-Ser [K14233]
C1M53_13070: tRNA-Ser [K14233]
C1M53_17495: tRNA-Ser [K14233]
C1M53_27550: tRNA-Ser [K14233]
C1M53_05630: tRNA-Thr [K14234]
C1M53_06590: tRNA-Thr [K14234]
C1M53_30115: tRNA-Thr [K14234]
C1M53_30030: tRNA-Trp [K14235]
C1M53_30085: tRNA-Tyr [K14236]
C1M53_17875: tRNA-Val [K14237]
C1M53_28625: tRNA-Val [K14237]

The pathway described above: Aminoacyl-tRNA biosynthesis - Mesorhizobium sp. Pch-S
KEGG pathway mesp00970
Class: Genetic Information Processing > Translation
